One subsystem of AGORA2 Bifidobacterium breve 12L, a genome-scale metabolic model of Bifidobacterium breve 12L, version 2.01: 21 reactions and 10 genes.

1. Alpha-Amylase, Extracellular (Strch1 -> Strch2)
   8 H2O + starch, structure 1 (1,6-{7[1,4-Glc], 4[1,4-Glc]}) => 8 D-glucose + starch, structure 2 (1,6-{2[1,4-Glc], [1,4-Glc]})  (extracellular space)

2. Oligo-1, 6-Glucosidase (Strch2 ->Strch3), Extracellular
   H2O + starch, structure 2 (1,6-{2[1,4-Glc], [1,4-Glc]}) => D-glucose + Maltose  (extracellular space)

3. Amylopectin hydrolysis
   Amylopectin, 900 repeat units + 299 H2O => 300 maltotriose  (extracellular space)

4. amylose hydrolysis by alpha-1,4-amylase, EC 3.2.1.1
   amylose (n=300 repeat units, alpha-1,4-glc) + 199 H2O => 100 D-glucose + 100 Maltose  (extracellular space)

5. 1,4-beta-D-Glucan glucohydrolase, reversible, EC 3.2.1.21
   cellobiose + H2O <=> 2 beta D-glucose  (cytosol)
   Genes: B12L_RS06870

6. Maltodextrin glucosidase (dextrin), EC 3.2.1.20
   Dextrin + 5 H2O => 6 D-glucose  (cytosol)
   Genes: B12L_RS02405

7. beta-fructofuranosidase, EC 3.2.1.26
   H2O + Sucrose 6-phosphate => D-Fructose + D-Glucose 6-phosphate  (cytosol)

8. glycogen phosphorylase
   Glycogen + phosphate => D-Glucose 1-phosphate  (cytosol)
   Genes: B12L_RS03930 or B12L_RS00280

9. Isomaltose 6-alpha-D-glucanohydrolase, EC 3.2.1.10
   H2O + Isomaltose, Brachiose => 2 D-glucose  (cytosol)
   Genes: B12L_RS02405

10. maltose-6-phosphate hydrolase, EC 3.2.1.122
   H2O + Maltose 6-phosphate => D-Glucose 6-phosphate + D-glucose  (cytosol)

11. maltose trehalose isomerase, EC 5.4.99.16
   Trehalose <=> Maltose  (cytosol)
   Genes: B12L_RS00555

12. Amylomaltase (maltotriose), EC 2.4.1.25
   Maltose + maltotriose => D-glucose + Maltotetraose  (cytosol)
   Genes: B12L_RS00550 or B12L_RS07980

13. Amylomaltase (maltotetraose), EC 2.4.1.25
   Maltose + Maltotetraose => D-glucose + maltopentaose  (cytosol)
   Genes: B12L_RS07980 or B12L_RS00550

14. Amylomaltase (maltopentaose), EC 2.4.1.25
   Maltose + maltopentaose => D-glucose + Maltohexaose  (cytosol)
   Genes: B12L_RS07980 or B12L_RS00550

15. Amylomaltase (maltohexaose), EC 2.4.1.25
   Maltose + Maltohexaose => D-glucose + maltoheptaose  (cytosol)
   Genes: B12L_RS00550 or B12L_RS07980

16. Maltodextrin glucosidase (maltoheptaose), EC 3.2.1.1
   H2O + maltoheptaose => D-glucose + Maltohexaose  (cytosol)
   Genes: B12L_RS02405

17. Maltodextrin glucosidase (maltohexaose), EC 3.2.1.1
   H2O + Maltohexaose => D-glucose + maltopentaose  (cytosol)
   Genes: B12L_RS02405

18. Maltodextrin glucosidase (maltopentaose), EC 3.2.1.1
   H2O + maltopentaose => D-glucose + Maltotetraose  (cytosol)
   Genes: B12L_RS02405

19. Maltodextrin glucosidase (maltotetraose), EC 3.2.1.1
   H2O + Maltotetraose => D-glucose + maltotriose  (cytosol)
   Genes: B12L_RS02405

20. Maltodextrin Glucosidase (Maltotriose), EC 3.2.1.20
   H2O + maltotriose => D-glucose + Maltose  (cytosol)
   Genes: B12L_RS02405

21. Alpha-Glucosidase, EC 3.2.1.20
   H2O + Maltose => 2 D-glucose  (cytosol)
   Genes: B12L_RS02405 or (B12L_RS09065 or B12L_RS00525 or B12L_RS09075)

Subsystem: Starch and sucrose metabolism